Porphyrin and chlorophyll metabolism in Thermoanaerobacterium thermosaccharolyticum M0795
Subsystem of Path2Models BMID000000142258, a genome-scale metabolic model of Thermoanaerobacterium thermosaccharolyticum M0795. It holds 24 reactions and 16 genes.
The model assigns no subsystems; reactions are grouped by the KEGG pathway of their KEGG reaction, so a group may be only a fragment of its pathway. Arrows are two-way because the pipeline did not curate directions.

reaction | equation | compartment | EC | gene rule | PMID
porphobilinogen:(4-[2-carboxyethyl]-3-[carboxymethyl]pyrrol-2-yl)methyltransferase (hydrolysing) | H2O + 4 porphobilinogen(1-) <-> 4 NH4(+) + preuroporphyrinogen(8-) | intracellular | 2.5.1.61, 4.2.1.24, 4.3.1.8 | Thethe_01595 | -
Hydroxymethylbilane hydro-lyase(cyclizing) | H2O + uroporphyrinogen III(8-) <-> preuroporphyrinogen(8-) | intracellular | 4.2.1.75 | Thethe_01594 | -
5-aminolevulinate hydro-lyase (adding 5-aminolevulinate and cyclizing; porphobilinogen-forming) | H(+) + 2 H2O + porphobilinogen(1-) <-> 2 5-aminolevulinate | intracellular | 4.2.1.24 | Thethe_01591 | -
(S)-4-Amino-5-oxopentanoate 4,5-aminomutase | 5-aminolevulinate <-> (S)-4-amino-5-oxopentanoic acid zwitterion | intracellular | 5.4.3.8 | Thethe_01593 | -
L-glutamate-semialdehyde: NADP+ oxidoreductase(L-glutamyl-tRNA(Glu)-forming) | H(+) + NADPH + L-glutamyl-tRNA(Glu) <-> (S)-4-amino-5-oxopentanoic acid zwitterion + NADP(+) + tRNA(Glu) | intracellular | 1.2.1.70 | Thethe_01596 | -
L-glutamate:tRNA(Glu) ligase (AMP-forming) | ATP + L-glutamate + tRNA(Glu) <-> diphosphate(3-) + AMP + L-glutamyl-tRNA(Glu) | intracellular | 6.1.1.17, 6.1.1.24 | Thethe_01098 or Thethe_00358 | -
R05222 | H(+) + GTP + adenosylcobinamide phosphate(1-) <-> diphosphate(3-) + adenosylcobinamide-GDP | intracellular | 2.7.7.62 | Thethe_02338 | -
R05223 | H(+) + GMP(3-) + adenosylcobalamin <-> adenosylcobinamide-GDP + alpha-ribazole | intracellular | 2.7.8.26 | Thethe_02337 | -
S-Adenosyl-L-methionine:uroporphyrin-III C-methyltransferase | H(+) + 2 H(+) + siroheme <-> Fe(2+) + sirohydrochlorin | intracellular | 4.99.1.4 | Thethe_01592 | -
S-Adenosyl-L-methionine:uroporphyrin-III C-methyltransferase | H(+) + NADH(2-) + sirohydrochlorin <-> NAD(+) + dihydrosirohydrochlorin | intracellular | 1.3.1.76, 2.1.1.107 | Thethe_01592 | -
S-adenosyl-L-methionine:uroporphyrin-III C-methyltransferase | H(+) + 2 S-adenosyl-L-homocysteine + dihydrosirohydrochlorin <-> 2 S-adenosyl-L-methionine + uroporphyrinogen III(8-) | intracellular | 2.1.1.107 | Thethe_01594 | -
coproporphyrinogen-III:S-adenosyl-L-methionine oxidoreductase(decarboxylating) | 2 CO(2) + 2 5'-deoxyadenosine + protoporphyrinogen(2-) + 2 L-methionine zwitterion <-> 2 S-adenosyl-L-methionine + coproporphyrinogen III(4-) | intracellular | 1.3.99.22 | Thethe_01134 | -
Coproporphyrinogen:oxygen oxidoreductase(decarboxylating) | 2 H(+) + dioxygen + coproporphyrinogen III(4-) <-> 2 CO(2) + 2 H2O + protoporphyrinogen(2-) | intracellular | 1.3.3.3 | Thethe_01134 | -
L-threonine-O-3-phosphate carboxy-lyase | H(+) + O-phosphonato-L-threonine(2-) <-> CO(2) + (R)-1-ammoniopropan-2-yl phosphate(1-) | intracellular | 4.1.1.81 | Thethe_02339 | -
adenosylcobyric acid:(R)-1-aminopropan-2-yl phosphate ligase | H(+) + ADP + adenosylcobinamide phosphate(1-) + phosphate <-> (R)-1-ammoniopropan-2-yl phosphate(1-) + ATP + adenosylcobyrate | intracellular | 6.3.1.10 | Thethe_02342 | -
R05225 | 4 H(+) + 4 ADP + adenosylcobyrate + 4 L-glutamate + 4 phosphate <-> adenosylcob(III)yrinate a,c-diamide + 4 H2O + 4 ATP + 4 L-glutamine zwitterion | intracellular | 6.3.5.10 | Thethe_02343 | -
ATP:cob(I)yrinic acid-a,c-diamide Cobeta-adenosyltransferase | H(+) + ATP + Cob(I)yrinate a,c diamide <-> adenosylcob(III)yrinate a,c-diamide + triphosphate(4-) | intracellular | 2.5.1.17 | Thethe_01008 | -
ATP:cobinamide Cobeta-adenosyltransferase | H(+) + cob(I)inamide + ATP <-> triphosphate(4-) + adenosylcobinamide | intracellular | 2.5.1.17 | Thethe_01008 | -
R05221 | H(+) + ADP + adenosylcobinamide phosphate(1-) <-> ATP + adenosylcobinamide | intracellular | 2.7.1.156 | Thethe_02338 | -
R06558 | H(+) + GTP + adenosylcobinamide <-> H(+) + GDP(2-) + adenosylcobinamide phosphate(1-) | intracellular | 2.7.1.156 | Thethe_02338 | -
adenosylcobyric acid:(R)-1-aminopropan-2-ol ligase (ADP-forming) | H(+) + adenosylcobinamide + ADP + phosphate <-> (2R)-2-hydroxypropylammonium + ATP + adenosylcobyrate | intracellular | 6.3.1.10 | Thethe_02342 | -
adenosylcobinamide amidohydrolase | H2O + adenosylcobinamide <-> (2R)-2-hydroxypropylammonium + adenosylcobyrate | intracellular | 3.5.1.90 | Thethe_02342 | -
R05224 | 2 H2O + 2 ATP + 2 L-glutamine zwitterion + hydrogenobyrinate <-> 2 H(+) + 2 ADP + 2 L-glutamate + 2 phosphate + hydrogenobyrinate a,c-diamide | intracellular | 6.3.5.9 | Thethe_02344 | -
cobyrinate:L-glutamine amido-ligase (ADP-forming) | 2 H(+) + 2 ADP + 2 L-glutamate + 2 phosphate + cob(II)yrinic acid a,c diamide(4-) <-> cob(II)yrinate(6-) + 2 H2O + 2 ATP + 2 L-glutamine zwitterion | intracellular | 6.3.5.11 | Thethe_02344 | -

Genes: Thethe_01134, Thethe_01594, Thethe_01595, Thethe_01591, Thethe_01593, Thethe_01596, Thethe_01098, Thethe_00358, Thethe_01592, Thethe_02344, Thethe_01008, Thethe_02343, Thethe_02338, Thethe_02339, Thethe_02337, Thethe_02342